Path2Models BMID000000141536: Biosynthesis of unsaturated fatty acids
Organism: Thermoanaerobacter mathranii (strain DSM 11426 / CIP 108742 / A3)
6 reactions and 6 genes.
The model assigns no subsystems; reactions are grouped by the KEGG pathway of their KEGG reaction, so a group may be only a fragment of its pathway. Arrows are two-way because the pipeline did not curate directions.

- H2O + (2E)-Octadecenoyl-[acp] ⇌ 3-Hydroxyoctadecanoyl-[acp] in the intracellular. R07764 (EC 4.2.1.134), encoded by Tmath_0203.
- H(+) + 3-Oxostearoyl-[acp] + NADPH ⇌ 3-Hydroxyoctadecanoyl-[acp] + NADP(+) in the intracellular. R07763 (EC 1.1.1.100), encoded by Tmath_0109 or Tmath_1330.
- H(+) + 3-oxooctadecanoyl-CoA(4-) + NADPH ⇌ 3-hydroxyoctadecanoyl-CoA(4-) + NADP(+) in the intracellular. R07759 (EC 1.1.1.-, 1.1.1.211, 1.1.1.330), encoded by Tmath_0109 or Tmath_1330.
- CO(2) + 3-Oxostearoyl-[acp] + holo-[acyl-carrier protein] ⇌ carboxyacetyl-[acyl-carrier protein] + palmitoyl-[acyl-carrier protein] in the intracellular. R07762 (EC 2.3.1.179, 2.3.1.199, 2.3.1.41), encoded by Tmath_1328.
- H(+) + NADH(2-) + (2E)-Octadecenoyl-[acp] ⇌ Octadecanoyl-[acyl-carrier protein] + NAD(+) in the intracellular. R07765 (EC 1.3.1.93), encoded by Tmath_1332.
- H2O + palmitoyl-CoA ⇌ H(+) + palmitate + CoA in the intracellular. Palmitoyl-CoA hydrolase (EC 3.1.2.2, 3.1.2.22), encoded by Tmath_1741.

Genes: Tmath_0203, Tmath_1328, Tmath_0109, Tmath_1330, Tmath_1332, Tmath_1741